Isolated in Homo sapiens
Subsystem of blankName (saracardoso/Metabolic_Models), a genome-scale metabolic model of Homo sapiens. It holds 21 reactions and 474 genes.

1. MAR08643, EC 3.1.1.1, 3.1.1.84, 3.1.1.56
   cocaine + H2O => benzoate + ecgonine-methyl ester + H+  (cytosol)
   Genes: CES5A or CES3 or CES2 or CES1
   KEGG R06728; MetaNetX MNXR110488 Closed in the default model.

2. MAR08645, EC 3.1.1.84
   cocaine + H2O => benzoate + ecgonine-methyl ester + H+  (endoplasmic reticulum)
   Genes: CES2
   KEGG R06728; MetaNetX MNXR96850

3. MAR09465, EC 3.2.1.10
   H2O + isomaltose => 2 glucose  (extracellular)
   Genes: SI
   Evidence: PMID 17194452
   KEGG R01718; MetaNetX MNXR101625, MNXR107140 Closed in the default model.

4. MAR09474, EC 2.1.1.6
   hippurate + SAM => H+ + O-methylhippurate + SAH  (cytosol)
   Genes: COMT or LRRC51 or TOMT
   Evidence: PMID 4436409
   MetaNetX MNXR103614

5. MAR09483, EC 3.4.21.59
   2 H2O + kinetensin => kinetensin 1-3 + kinetensin 4-8 + leucine  (extracellular)
   Genes: TPSD1 or TPSAB1 or TPSB2
   Evidence: PMID 1800960

6. MAR09801, EC 2.7.1.81
   GTP + L-hydroxylysine <=> GDP + 5-Phosphonooxy-L-lysine  (cytosol)
   Genes: HYKK
   KEGG R03378; MetaNetX MNXR100675

7. MAR09807, EC 4.2.3.134
   H2O + 5-Phosphonooxy-L-lysine => 2-aminoadipate 6-semialdehyde + H+ + NH3 + Pi  (cytosol)
   Genes: PHYKPL
   KEGG R10270; MetaNetX MNXR95619

8. MAR09556, EC 3.2.1.23
   H2O + lactose-6-phosphate => lactose + Pi  (extracellular)
   Genes: LCT and GLB1L and GLB1 and TMPPE
   Evidence: PMID 3109378
   KEGG R01679; MetaNetX MNXR105332 Closed in the default model.

9. MAR09561
   H2O + retinyl palmitate => H+ + palmitate + retinol  (extracellular)
   Genes: CLPS
   Evidence: PMID 10769148, 8017323
   KEGG R02368; MetaNetX MNXR125123

10. MAR09571, EC 2.3.2.2
   gamma-glutamyl-beta-cyanoalanine + H2O => glutamate + H+ + L-3-cyanoalanine  (extracellular)
   Genes: GGT5 or GGT1 or GGTLC2 or GGT7 or GGT2P or GGT6 or GGTLC3
   Evidence: PMID 1968061
   KEGG R03970; MetaNetX MNXR105361 Closed in the default model.

11. MAR09572, EC 2.3.2.2
   glutamate + 2 H+ + L-3-cyanoalanine => CO2 + gamma-glutamyl-3-aminopropiononitrile + H2O  (extracellular)
   Genes: GGT5 or GGT1 or GGTLC2 or GGT7 or GGT2P or GGT6 or GGTLC3
   Evidence: PMID 1968061
   KEGG R03971; MetaNetX MNXR105362, MNXR108560 Closed in the default model.

12. Formation of Alanylalanine (MAR09798), EC 6.3.2.4
   ATP + 2 D-alanine => ADP + H+ + Pi + D-alanyl-D-alanine  (cytosol)
   Rhea 11225, 11224; KEGG R01150; MetaNetX MNXR95678 Closed in the default model.

13. Hydrolysis of Alanylalanine (MAR06861)
   H2O + D-alanyl-D-alanine <=> 2 alanine  (cytosol)
   Genes: CNDP2 or CNDP1
   Evidence: PMID 6993048, 4652039, 4919261, 20178671, 12473676
   MetaNetX MNXR95674

14. MAR09488, EC 2.7.11.19
   2 [phosphorylase B] + 4 ATP => [phosphorylase A] + 4 ADP  (cytosol)
   Genes: (PHKA1 and PHKB and PHKG1) or PHKA2 or CALM2 or PHKG2 or CALM3 or CALM1
   KEGG R00076; MetaNetX MNXR106377 Closed in the default model.

15. MAR09489, EC 3.1.3.17
   [phosphorylase A] + 4 H2O => 2 [phosphorylase B] + 4 H+ + 4 Pi  (cytosol)
   KEGG R00077; MetaNetX MNXR106378 Closed in the default model.

16. MAR09493, EC 2.7.11.18
   MAM00190c + ATP => [myosin light chain]-phosphate + ADP  (cytosol)
   Genes: MYLK or MYLK2 or OBSL1 or MYLK3 or MYLK4
   KEGG R03150; MetaNetX MNXR107985 Closed in the default model.

17. MAR09494, EC 3.1.3.53
   [myosin light chain]-phosphate + H2O => MAM00190c + H+ + Pi  (cytosol)
   KEGG R03151; MetaNetX MNXR107986 Closed in the default model.

18. MAR09516, EC 3.1.3.43
   [pyruvate dehydrogenase (acetyl transferring)]-phosphate + H2O => [pyruvate dehydrogenase (acetyl transferring)] + Pi  (cytosol)
   Genes: PDP1 or PDP2
   KEGG R03450; MetaNetX MNXR108180 Closed in the default model.

19. MAR09517, EC 2.7.11.2
   [pyruvate dehydrogenase (acetyl transferring)] + ATP => [pyruvate dehydrogenase (acetyl transferring)]-phosphate + ADP + H+  (cytosol)
   Genes: PDK4 or PDK2 or PDK3 or PDK1
   KEGG R03449; MetaNetX MNXR108179 Closed in the default model.

20. MAR09577, EC 2.7.11.1, 2.7.11.8, 2.7.11.9, 2.7.11.10, 2.7.11.11, 2.7.11.12, 2.7.11.13, 2.7.11.17, 2.7.11.21, 2.7.11.22, 2.7.11.24, 2.7.11.25, 2.7.11.30, 2.7.12.1, 2.7.12.2
   [protein] + ATP => ADP + phosphoprotein  (cytosol)
   Genes: (TGFBR1 and TGFBR2) or (IKBKB and CHUK) or (TRPM7 and TRPM6) or (CSNK2A2 and CSNK2A1) or (CDK8 and CDK19) or (RAF1 and BRAF) or CAMKK1 or PRKAR2B or MAP3K14 or MAP3K9 or CDKL3 or MARK4 or CDKL5 or CAMK1G or CDK11A or DYRK4 or MAP4K3 or MAP4K5 or CLK1 or PRKCH or VRK2 or MAP2K3 or DAPK2 or TRIO or MAPK9 or EIF2AK2 or CDK14 or CAMK2B or RIOK2 or CDK17 or WNK1 or HIPK2 or PKN2 or MAP2K4 or SLK or PRKCQ or CDK13 or PRKCZ or ROCK1 or MAST4 or MAPK6 or TESK2 or CSNK2A2 or CAMK2A or MAP4K4 or RPS6KA2 or MYO3B or PRKACA or RPS6KA6 or SPEG or MARK2 or STK10 or MAP3K13 or NUAK1 or MARK3 or MAP2K7 or PAK3 or ARAF or MKNK1 or MOK or STK17B or ULK2 or MAP3K4 or MAST2 or EIF2AK1 or NLK or AURKA or MAPKAPK5 or IRAK3 or MAP3K20 or MAP3K1 or MYO3A or SRPK1 or CDC7 or MAST3 or MKNK2 or MAPK1 or CDKL1 or VRK1 or RPS6KA5 or SGK2 or STK4 or CSNK2A1 or PAK5 or RIOK3 or PIM2 or CDK16 or STK24 or MAPK3 or SGK3 or RIPK2 or STK3 or MAP4K1 or DMPK or VRK3 or AURKC or DYRK1B or AKT2 or PRKD2 or MAST1 or CDK6 or PRKAG2 or LIMK1 or TESK1 or MAPK8 or BMPR1A or MAP3K8 or RPS6KB1 or PRKAR1A or MAP2K6 or MAPK10 or HIPK3 or CAMKK2 or MAK or MAPK14 or STK38 or CILK1 or PRP4K or TTK or CERT1 or CLK4 or CSNK1A1 or PRKAR2A or NEK11 or MAPKAPK3 or ACVR2B or NEK4 or ACVR1 or STK16 or PASK or STK25 or PRKD3 or AAK1 or MARK1 or AKT3 or CDK18 or NEK2 or RPS6KA1 or STK11 or SGK1 or NEK6 or NEK9 or MASTL or ACVR2A or CIT or PKN1 or CDK2 or ACVR1C or RIOK1 or GTF2F1 or STK35 or WNK4 or PRKCG or MAP2K2 or DYRK2 or PKMYT1 or EIF2AK4 or RIPK3 or PRKCSH or STK33 or PAK4 or MAP3K10 or PNCK or LATS1 or PRKAB2 or PRKAA1 or DSTYK or DCLK1 or CSNK1G2 or CDK7 or IRAK2 or CAMK1 or ROCK2 or ERN2 or STK26 or TAOK3 or SRPK2 or MAP3K7 or AMHR2 or CDK4 or ACVR1B or NEK3 or RPS6KC1 or CDK9 or PIM1 or RIPK1 or NEK1 or MAP2K5 or PAK6 or CDK15 or PRKG2 or BMPR1B or BMP2K or CDKL2 or ACVRL1 or MAP3K12 or TSSK4 or ULK3 or PDPK1 or MINK1 or CSNK1D or MAPK4 or HUNK or AKT1 or PLK4 or MAP3K6 or PRKACB or DYRK3 or MAP3K21 or CDC42BPA or CAMK2D or PLK2 or MYLK4 or TLK2 or CASK or TAF1 or PSKH2 or CAMK2G or PAK1 or ATM or CHEK1 or TAOK2 or LATS2 or CSNK1G3 or NEK7 or UHMK1 or CAMK4 or STK32B or PRKCA or LRRK1 or TNIK or TTN or CDK20 or MAPK13 or BUB1B or SMG1 or DYRK1A or PINK1 or PSKH1 or KALRN or PKN3 or BRSK1 or TAOK1 or SIK3 or NEK8 or RPS6KA4 or PRKAA2 or TSSK3 or MAPKAPK2 or HIPK1 or STK36 or NUAK2 or PRKCI or SNRK or PRKCD or STK17A or CDK5 or FASTK or PRKACG or WNK2 or MELK or STK32C or ILK or WEE1 or MAPK7 or PRKCB or PLK1 or CDK12 or DAPK3 or ULK4 or MAP4K2 or PBK or MLKL or MAP2K1 or CSNK1G1 or STK32A or BUB1 or MAP3K2 or SIK2 or CDK1 or DCLK2 or PRKCE or CDC42BPG or EIF2AK3 or TP53RK or MOS or OXSR1 or MAP3K11 or PLK3 or BRSK2 or ATR or RPS6KB2 or CLK2 or ULK1 or RPS6KA3 or TSSK6 or ERN1 or GAK or AURKB or CLK3 or CSNK1A1L or PAK2 or MAP3K15 or MAPK15 or LMTK1 or LIMK2 or CAMK1D or RIPK4 or TBK1 or CHEK2 or PRKX or IRAK1 or PRKD1 or SRPK3 or CDK10 or MAPK11 or PRKG1 or BCR or MAPK12 or PRKAR1B or SBK1 or LRRK2 or STK31 or PIK3R4 or WNK3 or DAPK1 or NEK5 or MAP3K5 or IRAK4 or PIM3 or TLK1 or STK39 or CDC42BPB or MAP3K3 or BMPR2 or WHR1 or CSNK2B or CDKL4 or TSSK2 or STK38L or TSSK1B or CSNK1E or WEE2 or CDK11B or CDK3 or PRKDC or IKBKE
   KEGG R00162; MetaNetX MNXR106414 Closed in the default model.

21. MAR09578, EC 3.1.3.16
   H2O + phosphoprotein => [protein] + H+ + Pi  (cytosol)
   Genes: (PPP3CA and PPP3R1) or (PPP2R1A and PPP2CA) or (PPP2CB and PPP2R1A and PPP2R2A) or PPP5C or PHLPP2 or CTDP1 or PPP2R3A or PPP2R2C or DUSP13B or DUSP12 or PHLPP1 or SSH1 or PPEF1 or PPM1F or CDKN3 or PPM1A or PPP3CB or DUSP3 or PTPMT1 or DUSP16 or EPM2A or DUSP22 or PPM1G or PPP6C or PPP1R3C or DUSP1 or DUSP4 or PPP3CC or RPAP2 or STYXL1 or DUSP9 or PPP1R1B or ILKAP or DUSP26 or PPP1R1A or PPP2R1B or PPM1B or DUSP5 or DUSP6 or SSH2 or DUSP10 or DUSP11 or CTDSP1 or CTDSPL or DUSP15 or PPP4C or PPP1R3A or PPEF2 or PPP2R2B or DUSP2 or DUSP23 or SSU72 or DUSP19 or PPM1K or DUSP7 or PPM1M or UBLCP1 or DUSP18 or PPP2R3B or PPM1D or PPP1CA or SSH3 or PPM1E or CTDSP2 or PPP1R2 or DUSP8 or PPP1CC or PPP3R2 or DUSP28 or DUSP29 or DUSP21 or STYXL2 or PPP1CB or PGAM5 or DUSP14
   KEGG R00164; MetaNetX MNXR106415 Closed in the default model.